Carotenoid biosynthesis - Flavobacterium psychrophilum JIP02/86
KEGG pathway fps00906
Organism: Flavobacterium psychrophilum JIP02/86 (Prokaryotes > Bacteria > Bacteroidota > Flavobacterium)
Projected from a reference pathway through KEGG orthologs, so not all of it need apply to this organism.
Class: Metabolism > Metabolism of terpenoids and polyketides

Zeaxanthin biosynthesis, lycopene => beta-carotene => zeaxanthin (module M01045, complete in this genome)
1) Lycopene <=> gamma-Carotene (R05341, EC 5.5.1.19). Catalysed by lycopene beta-cyclase: crtY (FP1447).
2) gamma-Carotene <=> beta-Carotene (R03824, EC 5.5.1.19). Catalysed by lycopene beta-cyclase: crtY.
3) beta-Carotene => beta-Cryptoxanthin. beta-Carotene + 2 Reduced ferredoxin + H+ + Oxygen <=> beta-Cryptoxanthin + 2 Oxidized ferredoxin + H2O (R07558, EC 1.14.15.24). Catalysed by beta-carotene 3-hydroxylase: crtZ (FP1451).
4) beta-Cryptoxanthin => Zeaxanthin. beta-Cryptoxanthin + 2 Reduced ferredoxin + H+ + Oxygen <=> Zeaxanthin + 2 Oxidized ferredoxin + H2O (R07559, EC 1.14.15.24). Catalysed by beta-carotene 3-hydroxylase: crtZ.

Lutein biosynthesis, plants, lycopene => lutein (module M01040, partly present)
1) Lycopene => delta-Carotene. Reaction R06963. No gene is listed for this step.
2) delta-Carotene <=> alpha-Carotene (R06962, EC 5.5.1.19). Catalysed by lycopene beta-cyclase: crtY.
3) alpha-Carotene => Zeinoxanthin. alpha-Carotene + 2 Reduced ferredoxin + H+ + Oxygen <=> Zeinoxanthin + 2 Oxidized ferredoxin + H2O (R07530, EC 1.14.15.24). Catalysed by beta-carotene 3-hydroxylase: crtZ.
4) Zeinoxanthin => Lutein. Reaction R07531. No gene is listed for this step.

Further reactions
* 15-cis-Phytoene => all-trans-Phytofluene. 15-cis-Phytoene + Acceptor <=> all-trans-Phytofluene + Reduced acceptor (R09692, EC 1.3.99.28, 1.3.99.29, 1.3.99.31). Catalysed by phytoene desaturase: crtI (FP1449).
* all-trans-Phytofluene => all-trans-zeta-Carotene. all-trans-Phytofluene + Acceptor <=> all-trans-zeta-Carotene + Reduced acceptor (R04787, EC 1.3.99.28, 1.3.99.29, 1.3.99.31). Catalysed by phytoene desaturase: crtI.
* all-trans-zeta-Carotene => all-trans-Neurosporene. all-trans-zeta-Carotene + Reduced acceptor + Oxygen <=> all-trans-Neurosporene + 2 H2O + Acceptor (R04798, EC 1.3.99.26, 1.3.99.28, 1.3.99.31). Catalysed by phytoene desaturase: crtI.
* all-trans-Neurosporene => Lycopene. all-trans-Neurosporene + Reduced acceptor + Oxygen <=> Lycopene + Acceptor + 2 H2O (R04800, EC 1.3.99.26, 1.3.99.31). Catalysed by phytoene desaturase: crtI.
* Canthaxanthin => Phoenicoxanthin. Canthaxanthin + 2 Reduced ferredoxin + H+ + Oxygen <=> Phoenicoxanthin + 2 Oxidized ferredoxin + H2O (R07568, EC 1.14.15.24). Catalysed by beta-carotene 3-hydroxylase: crtZ.
* Phoenicoxanthin => Astaxanthin. Phoenicoxanthin + 2 Reduced ferredoxin + H+ + Oxygen <=> Astaxanthin + 2 Oxidized ferredoxin + H2O (R07572, EC 1.14.15.24). Catalysed by beta-carotene 3-hydroxylase: crtZ.
* all-trans-Neurosporene <=> beta-Zeacarotene (R04801, EC 5.5.1.19). Catalysed by lycopene beta-cyclase: crtY.
* beta-Zeacarotene <=> 7,8-Dihydro-beta-carotene (R07856, EC 5.5.1.19). Catalysed by lycopene beta-cyclase: crtY.
* alpha-Cryptoxanthin => Lutein. alpha-Cryptoxanthin + 2 Reduced ferredoxin + H+ + Oxygen <=> Lutein + 2 Oxidized ferredoxin + H2O (R07851, EC 1.14.15.24). Catalysed by beta-carotene 3-hydroxylase: crtZ.
* Echinenone => 3'-Hydroxyechinenone. Echinenone + 2 Reduced ferredoxin + H+ + Oxygen <=> 3'-Hydroxyechinenone + 2 Oxidized ferredoxin + H2O (R07561, EC 1.14.15.24). Catalysed by beta-carotene 3-hydroxylase: crtZ.
* 3'-Hydroxyechinenone => Adonixanthin. 3'-Hydroxyechinenone + 2 Reduced ferredoxin + H+ + Oxygen <=> Adonixanthin + 2 Oxidized ferredoxin + H2O (R07569, EC 1.14.15.24). Catalysed by beta-carotene 3-hydroxylase: crtZ.
* Echinenone => 3-Hydroxyechinenone. Echinenone + 2 Reduced ferredoxin + H+ + Oxygen <=> 3-Hydroxyechinenone + 2 Oxidized ferredoxin + H2O (R07562, EC 1.14.15.24). Catalysed by beta-carotene 3-hydroxylase: crtZ.
* 3-Hydroxyechinenone => Adonixanthin. 3-Hydroxyechinenone + 2 Reduced ferredoxin + H+ + Oxygen <=> Adonixanthin + 2 Oxidized ferredoxin + H2O (R07570, EC 1.14.15.24). Catalysed by beta-carotene 3-hydroxylase: crtZ.

Modules complete in this genome
* Zeaxanthin biosynthesis, lycopene => beta-carotene => zeaxanthin (M01045)
